One subsystem of AGORA2 Helicobacter pylori Hp H 24c, a genome-scale metabolic model of Helicobacter pylori Hp H 24c, version 2.01: 13 reactions and 17 genes.
Reactions are grouped by the subsystem they have in other AGORA2 strains.

reaction | equation | compartment | EC | gene rule | PMID
Lysine biosynthesis AAA pathway 2/AcetylCoA to Lysine | N2-Acetyl-L-aminoadipyl-delta-phosphate + Nicotinamide adenine dinucleotide phosphate - reduced → N2-Acetyl-L-aminoadipate semialdehyde + Nicotinamide adenine dinucleotide phosphate + hydrogenphosphate | cytoplasm | - | AYS49_RS06050 or WP_000860875.1 | -
N2-(D-1-carboxylethyl)-L-lysine:NADP+ oxidoreductase (L-lysine-forming) | Water + Lysopine + Nicotinamide adenine dinucleotide phosphate ⇌ proton + L-lysine + Nicotinamide adenine dinucleotide phosphate - reduced + Pyruvate | cytoplasm | - | AYS49_RS05895 or WP_000404544.1 | -
lysine decarboxylase | proton + L-lysine → 1,5-Diaminopentane + Carbon dioxide | cytoplasm | 4.1.1.18 | AYS49_RS04725 or WP_001158533.1 | -
4-hydroxy-tetrahydrodipicolinate synthase | L-Aspartate 4-semialdehyde + Pyruvate ⇌ 4-hydroxy-tetrahydrodipicolinate + Water + proton | cytoplasm | - | 992095.3.518.peg | -
4-hydroxy-tetrahydrodipicolinate reductase | 4-hydroxy-tetrahydrodipicolinate + proton + Nicotinamide adenine dinucleotide - reduced ⇌ Water + Nicotinamide adenine dinucleotide + 2,3,4,5-Tetrahydrodipicolinate | cytoplasm | - | 992095.3.571.peg | -
tetrahydrodipicolinate succinylase | Water + Succinyl-CoA + 2,3,4,5-Tetrahydrodipicolinate → Coenzyme A + N-Succinyl-2-L-amino-6-oxoheptanedioate | cytoplasm | 2.3.1.117 | 992095.3.694.peg | -
succinyldiaminopimelate transaminase | 2-Oxoglutarate + N-Succinyl-LL-2,6-diaminoheptanedioate ⇌ L-glutamate + N-Succinyl-2-L-amino-6-oxoheptanedioate | cytoplasm | 2.6.1.17 | 992095.3.692_9.peg | -
N6-(L-1,3-Dicarboxypropyl)-L-lysine:NAD+ oxidoreductase | Water + Nicotinamide adenine dinucleotide + L-saccharopinate(1-) ⇌ L-allysine + L-glutamate + proton + Nicotinamide adenine dinucleotide - reduced | cytoplasm | - | WP_000557656.1 | -
N-acetyl-L,L-diaminopimelate deacetylase | Water + N6-Acetyl-LL-2,6-diaminoheptanedioate ⇌ LL-2,6-Diaminoheptanedioate + Acetate | cytoplasm | 3.5.1.47 | 992095.3.628_17.peg | -
diaminopimelate epimerase | LL-2,6-Diaminoheptanedioate ⇌ meso-2,6-Diaminoheptanedioate | cytoplasm | 5.1.1.7 | AYS49_RS03035 or WP_000232410.1 | -
diaminopimelate decarboxylase | meso-2,6-Diaminoheptanedioate + proton → Carbon dioxide + L-lysine | cytoplasm | 4.1.1.20 | 992095.3.514_21.peg | -
succinyl-diaminopimelate desuccinylase | Water + N-Succinyl-LL-2,6-diaminoheptanedioate → LL-2,6-Diaminoheptanedioate + Succinate | cytoplasm | 3.5.1.18 | 992095.3.299.peg | -
rxn01421 | 2-oxoadipate(2-) + Nicotinamide adenine dinucleotide + Ammonium ⇌ 2-aminomuconate(2-) + Water + proton + Nicotinamide adenine dinucleotide - reduced | cytoplasm | - | WP_001169419.1 | -

Subsystem: Lysine metabolism